valproate beta-oxidation in an organism or community that the file does not name
Subsystem of filtered-Reactions.tbl (DriesClose/Validation-PaRMMoSaHN), a genome-scale metabolic model of an organism or community that the file does not name. It holds 43 reactions and 4 genes.

- CoA + 3-Oxoadipyl-CoA -> Acetyl-CoA + Succinyl-CoA in the cytosol. Succinyl-CoA:acetyl-CoA C-acyltransferase (EC 2.3.1.9, 2.3.1.16), encoded by BCPNCO_14705 or BCPNCO_19510.
- Acetyl-CoA + Propionyl-CoA <-> CoA + 2-Methylacetoacetyl-CoA in the cytosol. acetyl-CoA:propanoyl-CoA 2-C-acetyltransferase (EC 2.3.1.9, 2.3.1.16), encoded by BCPNCO_14705 or BCPNCO_19510.
- Acetyl-CoA + Butyryl-CoA <-> CoA + 3-Oxohexanoyl-CoA in the cytosol. butanoyl-CoA:acetyl-CoA C-butanoyltransferase (EC 2.3.1.9, 2.3.1.16), encoded by BCPNCO_14705 or BCPNCO_19510.
- NAD + (S)-Hydroxyhexanoyl-CoA <-> H+ + NADH + 3-Oxohexanoyl-CoA in the cytosol. (S)-Hydroxyhexanoyl-CoA:NAD+ oxidoreductase (EC 1.1.1.35), encoded by BCPNCO_13885.
- Acetyl-CoA + Octanoyl-CoA <-> CoA + 3-Oxodecanoyl-CoA in the cytosol. Octanoyl-CoA:acetyl-CoA C-acyltransferase (EC 2.3.1.9, 2.3.1.16), encoded by BCPNCO_14705 or BCPNCO_19510.
- NAD + (S)-Hydroxydecanoyl-CoA <-> H+ + NADH + 3-Oxodecanoyl-CoA in the cytosol. (S)-Hydroxydecanoyl-CoA:NAD+ oxidoreductase (EC 1.1.1.35), encoded by BCPNCO_13885.
- Acetyl-CoA + Myristoyl-CoA <-> CoA + 3-Oxopalmitoyl-CoA in the cytosol. myristoyl-CoA:acetylCoA C-myristoyltransferase (EC 2.3.1.9, 2.3.1.16), encoded by BCPNCO_14705 or BCPNCO_19510.
- NAD + (S)-3-Hydroxyhexadecanoyl-CoA <-> H+ + NADH + 3-Oxopalmitoyl-CoA in the cytosol. (S)-3-Hydroxyhexadecanoyl-CoA:NAD+ oxidoreductase (EC 1.1.1.35), encoded by BCPNCO_13885.
- Acetyl-CoA + Decanoyl-CoA <-> CoA + 3-Oxododecanoyl-CoA in the cytosol. Decanoyl-CoA:acetyl-CoA C-acyltransferase (EC 2.3.1.9, 2.3.1.16), encoded by BCPNCO_14705 or BCPNCO_19510.
- NAD + (S)-3-Hydroxydodecanoyl-CoA <-> H+ + NADH + 3-Oxododecanoyl-CoA in the cytosol. (S)-3-Hydroxydodecanoyl-CoA:NAD+ oxidoreductase (EC 1.1.1.35), encoded by BCPNCO_13885.
- Acetyl-CoA + Hexanoyl-CoA <-> CoA + 3-Oxooctanoyl-CoA in the cytosol. Hexanoyl-CoA:acetyl-CoA C-acyltransferase (EC 2.3.1.9, 2.3.1.16), encoded by BCPNCO_14705 or BCPNCO_19510.
- NAD + (S)-Hydroxyoctanoyl-CoA <-> H+ + NADH + 3-Oxooctanoyl-CoA in the cytosol. (S)-Hydroxyoctanoyl-CoA:NAD+ oxidoreductase (EC 1.1.1.35), encoded by BCPNCO_13885.
- CoA + Benzoyl acetyl-CoA <-> H+ + Acetyl-CoA + Benzoyl-CoA in the cytosol. rxn03796 (EC 2.3.1.9, 2.3.1.16), encoded by BCPNCO_14705 or BCPNCO_19510.
- Acetyl-CoA + Acyl-CoA <-> CoA + 3-Oxoacyl-CoA in the cytosol. Acyl-CoA:acetyl-CoA C-acyltransferase (EC 2.3.1.9, 2.3.1.16), encoded by BCPNCO_14705 or BCPNCO_19510.
- NAD + (S)-3-Hydroxyacyl-CoA <-> H+ + NADH + 3-Oxoacyl-CoA in the cytosol. (3S)-3-Hydroxyacyl-CoA:NAD+ oxidoreductase (EC 1.1.1.35), encoded by BCPNCO_13885.
- Acetyl-CoA + Lauroyl-CoA <-> CoA + 3-Oxotetradecanoyl-CoA in the cytosol. Lauroyl-CoA:acetyl-CoA C-acyltransferase (EC 2.3.1.9, 2.3.1.16), encoded by BCPNCO_14705 or BCPNCO_19510.
- H+ + NADH + 3-Oxotetradecanoyl-CoA -> NAD + (S)-3-Hydroxytetradecanoyl-CoA in the cytosol. (S)-3-Hydroxytetradecanoyl-CoA:NAD+ oxidoreductase (EC 1.1.1.35), encoded by BCPNCO_13885.
- Acetyl-CoA + OPC6-CoA <-> CoA + 3-Oxo-OPC8-CoA in the cytosol. rxn07681 (EC 2.3.1.9, 2.3.1.16), encoded by BCPNCO_14705 or BCPNCO_19510.
- NAD + 3-Hydroxy-OPC8-CoA <-> H+ + NADH + 3-Oxo-OPC8-CoA in the cytosol. rxn07680 (EC 1.1.1.35), encoded by BCPNCO_13885.
- Acetyl-CoA + OPC4-CoA <-> CoA + 3-Oxo-OPC6-CoA in the cytosol. rxn07685 (EC 2.3.1.9, 2.3.1.16), encoded by BCPNCO_14705 or BCPNCO_19510.
- NAD + 3-Hydroxy-OPC6-CoA <-> H+ + NADH + 3-Oxo-OPC6-CoA in the cytosol. rxn07684 (EC 1.1.1.35), encoded by BCPNCO_13885.
- Acetyl-CoA + (+)-7-Isojasmonic acid CoA <-> CoA + 3-Oxo-OPC4-CoA in the cytosol. rxn07689 (EC 2.3.1.9, 2.3.1.16), encoded by BCPNCO_14705 or BCPNCO_19510.
- NAD + 3-Hydroxy-OPC4-CoA <-> H+ + NADH + 3-Oxo-OPC4-CoA in the cytosol. rxn07688 (EC 1.1.1.35), encoded by BCPNCO_13885.
- Acetyl-CoA + (4Z,7Z,10Z,13Z,16Z,19Z)-Docosahexaenoyl-CoA <-> CoA + (6Z,9Z,12Z,15Z,18Z,21Z)-3-Oxotetracosahexa-6,9,12,15,18,21-enoyl-CoA in the cytosol. rxn07727 (EC 2.3.1.9, 2.3.1.16), encoded by BCPNCO_14705 or BCPNCO_19510.
- Acetyl-CoA + (4Z,7Z,10Z,13Z,16Z)-Docosapentaenoyl-CoA <-> CoA + (6Z,9Z,12Z,15Z,18Z)-3-Oxotetracosapenta-6,9,12,15,18-enoyl-CoA in the cytosol. rxn07743 (EC 2.3.1.9, 2.3.1.16), encoded by BCPNCO_14705 or BCPNCO_19510.
- CoA + 7-Methyl-3-oxo-6-octenoyl-CoA <-> Acetyl-CoA + 5-Methylhex-4-enoyl-CoA in the cytosol. 7-methyl-3-oxo-6-octenoyl-CoA:acetyl-CoA C-acyltransferase (EC 2.3.1.9, 2.3.1.16), encoded by BCPNCO_14705 or BCPNCO_19510.
- CoA + 5-Methyl-3-oxo-4-hexenoyl-CoA <-> H+ + Acetyl-CoA + Dimethylacryloyl-CoA in the cytosol. 3-methylcrotonyl-CoA:acetyl-CoA C-acyltransferase (EC 2.3.1.9, 2.3.1.16), encoded by BCPNCO_14705 or BCPNCO_19510.
- Crotonyl-CoA + FADH2 -> H+ + FAD + Butyryl-CoA in the cytosol. Butanoyl-CoA:oxygen 2-oxidoreductase (EC 1.3.8.1), encoded by BCPNCO_13900.
- NAD + (S)-3-Hydroxybutyryl-CoA <-> H+ + NADH + Acetoacetyl-CoA in the cytosol. (S)-3-Hydroxybutanoyl-CoA:NAD+ oxidoreductase (EC 1.1.1.35), encoded by BCPNCO_13885.
- O2 + 2 Isobutyryl-CoA -> 2 H2O + 2 Methacrylyl-CoA in the cytosol. 2-Methylpropanoyl-CoA:oxygen 2,3-oxidoreductase (EC 1.3.8.1), encoded by BCPNCO_13900.
- H+ + FAD + Hexanoyl-CoA <-> FADH2 + (2E)-Hexenoyl-CoA in the cytosol. Hexanoyl-CoA:(acceptor) 2,3-oxidoreductase (EC 1.3.8.1), encoded by BCPNCO_13900.
- NAD + 3alpha,7alpha,24-Trihydroxy-5beta-cholestanoyl-CoA <-> H+ + NADH + 3alpha,7alpha-Dihydroxy-5beta-24-oxocholestanoyl-CoA in the cytosol. 3alpha,7alpha,24-trihydroxy-5beta-cholestanoyl-CoA:NAD+ oxidoreductase (EC 1.1.1.35), encoded by BCPNCO_13885.
- CoA + 3alpha,7alpha-Dihydroxy-5beta-24-oxocholestanoyl-CoA -> Propionyl-CoA + Chenodeoxyglycocholoyl-CoA in the cytosol. acetyl-CoA C-acyltransferase, putative / 3-ketoacyl-CoA thiolase, putative (EC 2.3.1.9, 2.3.1.16), encoded by BCPNCO_14705 or BCPNCO_19510.
- NAD + 3alpha,7alpha,12alpha,24-Tetrahydroxy-5beta-cholestanoyl-CoA <-> H+ + NADH + 3alpha,7alpha,12alpha-Trihydroxy-5beta-24-oxocholestanoyl-CoA in the cytosol. 3alpha,7alpha,12alpha,24-tetrahydroxy-5beta-cholestanoyl-CoA:NAD+ oxidoreductase (EC 1.1.1.35), encoded by BCPNCO_13885.
- NAD + (24R,25R)-3alpha,7alpha,12alpha,24-Tetrahydroxy-5beta-cholestan-26- oyl-CoA <-> H+ + NADH + 3alpha,7alpha,12alpha-Trihydroxy-5beta-24-oxocholestanoyl-CoA in the cytosol. 3alpha,7alpha,12alpha,24-tetrahydroxy-5beta-cholestanoyl-CoA:NAD+ oxidoreductase (EC 1.1.1.35), encoded by BCPNCO_13885.
- NAD + (Hydroxymethylphenyl)succinyl-CoA <-> H+ + NADH + Benzoylsuccinyl-CoA in the cytosol. (3S)-3-Hydroxyacyl-CoA:NAD+ oxidoreductase (EC 1.1.1.35), encoded by BCPNCO_13885.
- H+ + NADH + 3-Oxoadipyl-CoA -> NAD + (3S)-3-Hydroxyadipyl-CoA in the cytosol. (S)-3-hydroxyacyl-CoA:NAD+ oxidoreductase (EC 1.1.1.35), encoded by BCPNCO_13885.
- NAD + 3-Hydroxy-5-methylhex-4-enoyl-CoA <-> H+ + NADH + 5-Methyl-3-oxo-4-hexenoyl-CoA in the cytosol. 3-hydroxy-5-methylhex-4-enoyl-CoA:NAD+ oxidoreductase (EC 1.1.1.35), encoded by BCPNCO_13885.
- NAD + (S)-3-Hydroxyoctadecanoyl-CoA -> H+ + NADH + 3-Oxostearoyl-CoA in the cytosol. 3-hydroxyacyl-CoA dehydrogenase (3-oxooctadecanoyl-CoA) (EC 1.1.1.35), encoded by BCPNCO_13885.
- CoA + 3-Oxostearoyl-CoA -> H+ + Acetyl-CoA + Palmitoyl-CoA in the cytosol. 3-ketoacyl-CoA thiolase (EC 2.3.1.9, 2.3.1.16), encoded by BCPNCO_14705 or BCPNCO_19510.
- NAD + (2R)-3-hydroxy-2-methylpropanoate <-> H+ + NADH + (2S)-2-methyl-3-oxopropanoate in the cytosol. 3-Hydroxy-2-methylpropanoate:NAD+ oxidoreductase (EC 1.1.1.35), encoded by BCPNCO_13885.
- H+ + NADH + Tiglyl-CoA -> NAD + 2-Methylbutyryl-CoA in the cytosol. 2-methyl-branched-chain-acyl-CoA:NAD+ 2-oxidoreductase (EC 1.3.8.5, 1.3.1.52), encoded by BCPNCO_13900.
- O2 + 2 2-Methylbutyryl-CoA -> 2 H2O + 2 Tiglyl-CoA in the cytosol. (S)-2-methylbutanoyl-CoA:oxygen 2,3-oxidoreductase (EC 1.3.8.1), encoded by BCPNCO_13900.

Genes: BCPNCO_14705, BCPNCO_19510, BCPNCO_13900, BCPNCO_13885